One subsystem of akk_GCF_023516715.1 (Zhangjyfree/fast-mic-manuscript), a genome-scale metabolic model of an organism or community that the file does not name: 3 reactions and 1 gene.

- UDP-glucose <-> UDP-galactose in the cytosol. UDPglucose 4-epimerase (EC 5.1.3.2), encoded by NZ_JAMGSI010000002_1_136.
- UDP-N-acetylglucosamine <-> UDP-N-acetyl-D-galactosamine in the cytosol. UDP-N-acetyl-D-glucosamine 4-epimerase (EC 5.1.3.2), encoded by NZ_JAMGSI010000002_1_136.
- dTDPglucose <-> dTDP-galactose in the cytosol. dTDPglucose 4-epimerase (EC 5.1.3.2), encoded by NZ_JAMGSI010000002_1_136.

Subsystem: mycolyl-arabinogalactan-peptidoglycan complex biosynthesis